2026093.4 (emmamglass/Gardnerella_Pangenome): Folate biosynthesis
Organism: Bifidobacteriaceae bacterium NR016
13 reactions and 7 genes.
The model file names no subsystems; reactions are grouped by the subsystem or pathway that their identifiers have in BiGG, VMH, KEGG or MetaCyc, so a group may be only a fragment of its pathway.
The model names genes by KEGG entries, such as mtuh:I917_06110. These are probably homologs, not this organism's own genes.

- H2O + GTP → 8-amino-2,12,12-trihydroxy-4,4a,5a,6,9,10,11,11a,12,12a-decahydro-[1,3,2]dioxaphosphinino[4',5':5,6]pyrano[3,2-g]pteridine 2-oxide + PPi + H+ in the cytosol. Molybdenum Cofactor Biosynthesis Protein 1 (EC 4.1.99.18), encoded by mtuh:I917_06110.
- L-Glutamine + Chorismate ⇌ ADC + L-Glutamate in the cytosol. Aminodeoxychorismate Synthase (EC 2.6.1.85), encoded by roa:Pd630_LPD03332.
- ATP + L-Glutamate + Tetrahydrofolate ⇌ THF-L-glutamate + ADP + Phosphate + H+ in the cytosol. Folylpolyglutamate synthase (EC 6.3.2.17), encoded by gva:HMPREF0424_0464.
- ATP + L-Glutamate ⇌ ADP + Phosphate + THF-L-glutamate in the cytosol. Tetrahydrofolyl-[Glu](n):L-glutamate gamma-ligase (ADP-forming) (EC 6.3.2.17), encoded by gva:HMPREF0424_0464.
- Dihydropteroate + ATP + L-Glutamate → Dihydrofolate + ADP + Phosphate + H+ in the cytosol. 7,8-dihydrofolate synthetase (EC 6.3.2.12, 6.3.2.17), encoded by gva:HMPREF0424_0464.
- Dihydroneopterin ⇌ Glycolaldehyde + 6-hydroxymethyl dihydropterin in the cytosol. Dihydroneopterin Aldolase (EC 4.1.2.25), encoded by gvg:HMPREF0421_20443.
- 6-hydroxymethyl dihydropterin + ATP ⇌ 2-Amino-4-hydroxy-6-hydroxymethyl-7-8-dihydropteridinediphosphate + AMP + 2 H+ in the cytosol. 2-amino-4-hydroxy-6-hydroxymethyldihydropteridine diphosphokinase (EC 2.7.6.3), encoded by gva:HMPREF0424_0664 or gvg:HMPREF0421_20443.
- ABEE + 2-Amino-4-hydroxy-6-hydroxymethyl-7-8-dihydropteridinediphosphate → PPi + Dihydropteroate in the cytosol. (2-amino-4-hydroxy-7,8-dihydropteridin-6-yl)methyl-diphosphate:4-aminobenzoate 2-amino-4-hydroxydihydropteridine-6-methenyltransferase (EC 2.5.1.15), encoded by gva:HMPREF0424_0665.
- ABEE + 6-hydroxymethyl dihydropterin ⇌ H2O + Dihydropteroate in the cytosol. 2-Amino-4-hydroxy-6-hydroxymethyl-7,8-dihydropteridine:4- (EC 2.5.1.15), encoded by gva:HMPREF0424_0665.
- H2O + GTP → Formamidopyrimidine nucleoside triphosphate + H+ in the cytosol. Gtp 8,9-Hydrolase (EC 3.5.4.16), encoded by fmo:C4N19_01830.
- H2O + Formamidopyrimidine nucleoside triphosphate ⇌ 2,5-Diaminopyrimidine nucleoside triphosphate + Formate + H+ in the cytosol. Formamidopyrimidine Nucleoside Triphosphate Amidohydrolase (EC 3.5.4.16), encoded by fmo:C4N19_01830.
- 2,5-Diaminopyrimidine nucleoside triphosphate ⇌ 2,5-Diamino-6-(5'-triphosphoryl-3',4'-trihydroxy-2'-oxopentyl)- amino-4-oxopyrimidine in the cytosol. 2,5-Diaminopyrimidine Nucleoside Triphosphate Mutase (EC 3.5.4.16), encoded by fmo:C4N19_01830.
- 2,5-Diamino-6-(5'-triphosphoryl-3',4'-trihydroxy-2'-oxopentyl)- amino-4-oxopyrimidine → 7,8-Dihydroneopterin 3'-triphosphate + H2O in the cytosol. 2-Amino-4-Hydroxy-6-(Erythro-1,2,3-Trihydroxypropyl) Dihydropteridine Triphosphate Hydrolase (EC 3.5.4.16), encoded by fmo:C4N19_01830.